Alanine, aspartate and glutamate metabolism in Lactobacillus kefiranofaciens subsp. kefirgranum DSM 10550 = JCM 8572
Subsystem of Lactobacillus kefiranofaciens subsp. kefirgranum DSM 10550 = JCM 8572 (Tjmoutinho/Lactobacillus), a genome-scale metabolic model of Lactobacillus kefiranofaciens subsp. kefirgranum DSM 10550 = JCM 8572. It holds 8 reactions and 11 genes.
The model file names no subsystems; reactions are grouped by the subsystem or pathway that their identifiers have in BiGG, VMH, KEGG or MetaCyc, so a group may be only a fragment of its pathway.

1. Succinate-semialdehyde:NADP+ oxidoreductase, EC 1.2.1.16, 1.2.1.79
   H2O + NADP + 4-Oxobutanoate => NADPH + Succinate + 2 H+  (cytosol)
   Genes: 1423828_._3_._peg_._1143

2. N-Acetyl-L-aspartate amidohydrolase, EC 3.5.1.15
   H2O + N-Acetyl-L-aspartate <=> Acetate + L-Aspartate  (cytosol)
   Genes: 1423828_._3_._peg_._2129 or 1423828_._3_._peg_._2956

3. L-aspartate:L-glutamine amido-ligase (AMP-forming), EC 6.3.5.4
   H2O + ATP + L-Aspartate + L-Glutamine => PPi + AMP + L-Glutamate + 2 H+ + L-Asparagine  (cytosol)
   Genes: 1423828_._3_._peg_._1462 or 1423828_._3_._peg_._1463

4. L-Glutamate:ammonia ligase (ADP-forming), EC 6.3.1.2
   ATP + NH3 + L-Glutamate => ADP + Phosphate + L-Glutamine + H+  (cytosol)
   Genes: 1423828_._3_._peg_._1723

5. L-Aspartate:2-oxoglutarate aminotransferase, EC 2.6.1.1
   2-Oxoglutarate + L-Aspartate <=> L-Glutamate + Oxaloacetate  (cytosol)
   Genes: 1423828_._3_._peg_._1956 or 1423828_._3_._peg_._1957

6. L-Aspartate:ammonia ligase (AMP-forming), EC 6.3.1.1, 6.3.5.4
   ATP + NH3 + L-Aspartate => PPi + AMP + 2 H+ + L-Asparagine  (cytosol)
   Genes: 1423828_._3_._peg_._1987 or 1423828_._3_._peg_._1988

7. Succinate-semialdehyde:NAD+ oxidoreductase, EC 1.2.1.16, 1.2.1.24
   H2O + NAD + 4-Oxobutanoate => NADH + Succinate + 2 H+  (cytosol)
   Genes: 1423828_._3_._peg_._1143

8. Carbon-dioxide:ammonia ligase (ADP-forming,carbamate-phosphorylating), EC 6.3.4.16, 6.3.4.16-
   H2O + 2 ATP + CO2 + NH3 <=> 2 ADP + Phosphate + 3 H+ + Carbamoylphosphate  (cytosol)
   Genes: 1423828_._3_._peg_._2576